AGORA2 Enterococcus faecium VRE 110: Cell wall biosynthesis
Organism: Enterococcus faecium VRE 110
57 reactions and 26 genes.

1. CDP-glycerol polyglycerophosphate glycerophosphotransferase (CDPGLYCGPT)
   N-Acetyl-beta-D-mannosaminyl-1,4-N-acetyl-D- glucosaminyldiphosphoundecaprenol + 45 CDPglycerol <=> 45 CMP + 45 H+ + Prenol-45n teichoic acid  (cytosol)
   MetaNetX MNXR28650

2. D-alanine-polyphosphoribitol ligase (ALAPGPL)
   45 D-alanine + 45 ATP + Prenol-45n teichoic acid => 45 AMP + 45 H2O + 45 Diphosphate + Prenol-45n teichoic acid-alanine substituted  (cytosol)
   Genes: SM7_RS05685 and (SM7_RS05705 or SM7_RS05700) and SM7_RS05695 and SM7_RS05690
   MetaNetX MNXR28649

3. Teichoic acid D-alanine substituted export (TECAAE)
   Peptidoglycan polymer (n-1 subunits) + Prenol-45n teichoic acid-alanine substituted <=> glycerol teichoic acid (n=45), linked, D-ala substituted + Undecaprenyl phosphate  (cytosol)
   Genes: (SM7_RS04305 or SM7_RS04735) and SM7_RS04740
   MetaNetX MNXR28654

4. UDP-N-acetylglucosamine:undecaprenylphosphate N-acetylglucosamine -1-phosphate transferase (ACGAMT), EC 2.7.8.33
   UDP-N-acetyl-alpha-D-glucosamine(2-) + Undecaprenyl phosphate => UMP + Undecaprenyl diphospho N-acetyl-glucosamine  (cytosol)
   Genes: SM7_RS04790
   MetaNetX MNXR81467

5. Minor teichoic acid synthesis (n=30) (TECA4S)
   H2O + 30 UDP-N-acetyl-D-galactosamine(2-) + 30 UDPglucose <=> minor teichoic acid (acetylgalactosamine glucose phosphate, n=30) + 30 UDP + 30 UMP  (cytosol)
   MetaNetX MNXR84311

6. phospho-N-acetylmuramoyl-pentapeptide-transferase (gamma-glutamate) (PAPPT2), EC 2.7.8.13
   UDP-N-acetylmuramoyl-L-alanyl-gamma-D-glutamyl-L-lysyl-D-alanyl-D-alanine + Undecaprenyl phosphate => Undecaprenyl-diphospho-N-acetylmuramoyl-L-alanyl-gamma-D-glutamyl-L-lysyl-D-alanyl-D-alanine + UMP  (cytosol)
   Genes: SM7_RS05485
   MetaNetX MNXR55822

7. UDP-N-acetylglucosamine-N-acetylmuramyl-(pentapeptide)pyrophosphoryl-undecaprenol N-acetylglucosamine transferase (UAGPT2), EC 2.4.1.227
   Undecaprenyl-diphospho-N-acetylmuramoyl-L-alanyl-gamma-D-glutamyl-L-lysyl-D-alanyl-D-alanine + UDP-N-acetyl-alpha-D-glucosamine(2-) => H+ + Undecaprenyl-diphospho-N-acetylmuramoyl-(N-acetylglucosamine)-L-alanyl-gamma-D-glutamyl-L-lysyl-D-alanyl-D-alanine + UDP  (cytosol)
   Genes: SM7_RS05475
   MetaNetX MNXR55984

8. glutamine synthetase (uaaGgla) (GLNSP2), EC 6.3.1.2
   ATP + Ammonium + Undecaprenyl-diphospho-N-acetylmuramoyl-(N-acetylglucosamine)-L-alanyl-gamma-D-glutamyl-L-lysyl-D-alanyl-D-alanine => ADP + H+ + phosphate + Undecaprenyl-diphospho-N-acetylmuramoyl-(N-acetylglucosamine)-L-alanyl-D-isoglutaminyl-L-lysyl-D-alanyl-D-alanine  (cytosol)
   Genes: SM7_RS05865
   MetaNetX MNXR83020

9. phospho-N-acetylmuramoyl-pentapeptide-transferase (meso-2,6-diaminopimelate) (PAPPT3), EC 2.7.8.13
   Undecaprenyl phosphate + UDP-N-acetylmuramoyl-L-alanyl-D-glutamyl-meso-2,6-diaminopimeloyl-D-alanyl-D-alanine => Undecaprenyl-diphospho-N-acetylmuramoyl-L-alanyl-D-glutamyl-meso-2,6-diaminopimeloyl-D-alanyl-D-alanine + UMP  (cytosol)
   Genes: SM7_RS05485
   MetaNetX MNXR4101

10. UDP-N-acetylglucosamine-N-acetylmuramyl-(pentapeptide)pyrophosphoryl-undecaprenol N-acetylglucosamine transferase (UAGPT3), EC 2.4.1.227
   UDP-N-acetyl-alpha-D-glucosamine(2-) + Undecaprenyl-diphospho-N-acetylmuramoyl-L-alanyl-D-glutamyl-meso-2,6-diaminopimeloyl-D-alanyl-D-alanine => H+ + Undecaprenyl-diphospho-N-acetylmuramoyl-(N-acetylglucosamine)-L-ala-D-glu-meso-2,6-diaminopimeloyl-D-ala-D-ala + UDP  (cytosol)
   Genes: SM7_RS05475
   MetaNetX MNXR55985

11. glutamine synthetase (uaagmda) (GLNSP3), EC 6.3.1.2
   ATP + Ammonium + Undecaprenyl-diphospho-N-acetylmuramoyl-(N-acetylglucosamine)-L-ala-D-glu-meso-2,6-diaminopimeloyl-D-ala-D-ala => ADP + H+ + phosphate + Undecaprenyl-diphospho-N-acetylmuramoyl-(N-acetylglucosamine)-L-alanyl-D-glutaminyl-meso-2,6-diaminopimeloyl-D-alanyl-D-alanine  (cytosol)
   Genes: SM7_RS05865
   MetaNetX MNXR83021

12. Peptidoglycan subunit synthesis (PEPGLY)
   Peptidoglycan polymer (n-1 subunits) + H+ + Undecaprenyl-diphospho-N-acetylmuramoyl-(N-acetylglucosamine)-L-ala-D-glu-meso-2,6-diaminopimeloyl-D-ala-D-ala => Peptidoglycan polymer (n subunits) + CO2 + Undecaprenyl diphosphate  (cytosol)
   Genes: SM7_RS16575 or SM7_RS13745 or SM7_RS12400
   MetaNetX MNXR67415

13. undecaprenyl-diphosphatase (UDCPDP), EC 3.6.1.27
   H2O + Undecaprenyl diphosphate => H+ + phosphate + Undecaprenyl phosphate  (cytosol)
   Genes: SM7_RS16920
   MetaNetX MNXR55989

14. Teichoic acid glucose substituted export (TECAGE)
   Peptidoglycan polymer (n-1 subunits) + Prenol-45n teichoic acid-glucose substituted <=> glycerol teichoic acid (n=45), linked, glucose substituted + Undecaprenyl phosphate  (cytosol)
   Genes: (SM7_RS04305 or SM7_RS04735) and SM7_RS04740
   MetaNetX MNXR28653

15. Teichoic acid unsubstituted export (TECAUE)
   Peptidoglycan polymer (n-1 subunits) + Prenol-45n teichoic acid <=> glycerol teichoic acid (n=45), linked, unsubstituted + Undecaprenyl phosphate  (cytosol)
   Genes: SM7_RS04740 and (SM7_RS04735 or SM7_RS04305)
   MetaNetX MNXR28652

16. Polyglycerol-phosphate alpha-glucosyltransferase (PGPGT)
   Prenol-45n teichoic acid + 45 UDPglucose <=> 45 H+ + Prenol-45n teichoic acid-glucose substituted + 45 UDP  (cytosol)
   MetaNetX MNXR80491

17. glucosamine-1-phosphate N-acetyltransferase (G1PACT), EC 2.3.1.157
   Acetyl-CoA + D-Glucosamine 1-phosphate => N-Acetyl-D-glucosamine 1-phosphate + CoA + H+  (cytosol)
   Genes: 1157473.3.926_5_4.peg
   MetaNetX MNXR2417

18. glutamine synthetase (uaaAgld) (GLNSP1), EC 6.3.1.2
   ATP + Ammonium + Undecaprenyl-diphospho-N-acetylmuramoyl-(N-acetylglucosamine)-L-alanyl-D-glutamyl-L-lysyl-D-alanyl-D-alanine => ADP + H+ + phosphate + Undecaprenyl-diphospho-N-acetylmuramoyl-(N-acetylglucosamine)-L-alanyl-D-glutaminyl-L-lysyl-D-alanyl-D-alanine  (cytosol)
   Genes: SM7_RS05865
   MetaNetX MNXR83019

19. Hexadecanoyl(palmitoyl)-glycerol-3-phosphate O-acyltransferase (HDG3PACT)
   Glycerol 3-phosphate + fa6coa,Iso-C16:0 CoA Isohexadecanoyl-CoA <=> 1-hexadecanoyl-sn-glycerol 3-phosphate + CoA  (cytosol)
   Genes: SM7_RS10275 and SM7_RS17460
   MetaNetX MNXR80496

20. isoheptadecanoyl-UDP-glucosyltransferase (monoglucosyl) (IHDUDPMG)
   1,2-Diisoheptadecanoyl-sn-glycerol + UDPglucose <=> H+ + Monoglucosyl-1,2 diisoheptadecanoylglycerol + UDP  (cytosol)
   MetaNetX MNXR80528

21. isoheptadecanoyl-UDP-glucosyltransferase (diglucosyl) (IHDUDPG)
   Monoglucosyl-1,2 diisoheptadecanoylglycerol + UDPglucose <=> Diglucosyl-1,2 diisoheptadecanoylglycerol + H+ + UDP  (cytosol)
   MetaNetX MNXR80519

22. isoheptadecanoyl-lipoteichoic acid synthesis (n=24), linked, unsubstituted (TECA1SI17), EC 2.7.8.12
   24 CDPglycerol + Diglucosyl-1,2 diisoheptadecanoylglycerol <=> 24 CMP + 24 H+ + Isoheptadecanoyllipoteichoic acid (n=24), linked, unsubstituted  (cytosol)
   MetaNetX MNXR28749

23. Isoheptadecanoyl-lipoteichoic acid synthesis n=24 linked glucose substituted (TECA2SI17)
   Isoheptadecanoyllipoteichoic acid (n=24), linked, unsubstituted + 24 UDPglucose <=> 24 H+ + Isoheptadecanoyllipoteichoic acid (n=24), linked, glucose substituted + 24 UDP  (cytosol)
   MetaNetX MNXR80537

24. Isoheptadecanoyl-lipoteichoic acid synthesis n=24 unlinked D-alanine substituted (TECA3SI17)
   24 D-alanine + 24 ATP + Isoheptadecanoyllipoteichoic acid (n=24), linked, unsubstituted => 24 AMP + 24 H2O + Isoheptadecanoyllipoteichoic acid (n=24), linked, D-alanine substituted + 24 Diphosphate  (cytosol)
   Genes: SM7_RS05685
   MetaNetX MNXR28776

25. isoheptadecanoyl-lipoteichoic acid synthesis (n=24), linked, N-acetylglucosamine substituted (TECA5SI17), EC 2.7.8.-
   Isoheptadecanoyllipoteichoic acid (n=24), linked, unsubstituted + 24 UDP-N-acetyl-alpha-D-glucosamine(2-) <=> 24 H+ + Isoheptadecanoyllipoteichoic acid (n=24), linked, N-acetyl-D-glucosamine + 24 UDP  (cytosol)
   Genes: SM7_RS04790
   MetaNetX MNXR67457

26. phosphoglucosamine mutase (PGAMT), EC 5.4.2.10
   D-Glucosamine 1-phosphate <=> D-Glucosamine 6-phosphate  (cytosol)
   Genes: 1157473.3.1593_3.peg or 1157473.3.2956_3.peg
   MetaNetX MNXR4183

27. Stearoyl-glycerol-3-phosphate O-acyltransferase (SGAT)
   Glycerol 3-phosphate + Stearoyl-CoA (n-C18:0CoA) => 1-octadecanoyl-sn-glycerol 3-phosphate + CoA  (cytosol)
   Genes: SM7_RS10275 and SM7_RS17460
   MetaNetX MNXR92341

28. Stearoyl-UDP-glucosyltransferase monoglucosyl (SUDPMGT)
   1,2-Diacyl-sn-glycerol (dioctadecanoyl, n-C18:0) + UDPglucose => H+ + Monoglucosyl-1,2 distearoylglycerol + UDP  (cytosol)
   MetaNetX MNXR94335

29. Stearoyl-UDP-glucosyltransferase diglucosyl (SUDPDGT)
   Monoglucosyl-1,2 distearoylglycerol + UDPglucose => Diglucosyl-1,2 distearoylglycerol + H+ + UDP  (cytosol)
   MetaNetX MNXR80518

30. stearoyl-lipoteichoic acid synthesis (n=24), linked, unsubstituted (TECA1S180), EC 2.7.8.12
   24 CDPglycerol + Diglucosyl-1,2 distearoylglycerol <=> 24 CMP + 24 H+ + Stearoyllipoteichoic acid (n=24), linked, unsubstituted  (cytosol)
   MetaNetX MNXR28748

31. Stearoyl-lipoteichoic acsd synthesis n=24 linked glucose substituted (TECA2S180)
   Stearoyllipoteichoic acid (n=24), linked, unsubstituted + 24 UDPglucose <=> 24 H+ + Stearoyllipoteichoic acid (n=24), linked, glucose substituted + 24 UDP  (cytosol)
   MetaNetX MNXR80536

32. Stearoyl-lipoteichoic acid synthesis n=24 unlinked D-alanine substituted (TECA3S180)
   24 D-alanine + 24 ATP + Stearoyllipoteichoic acid (n=24), linked, unsubstituted => 24 AMP + 24 H2O + 24 Diphosphate + Stearoyllipoteichoic acid (n=24), linked, D-alanine substituted  (cytosol)
   Genes: SM7_RS05685
   MetaNetX MNXR28775

33. stearoyl-lipoteichoic acid synthesis (n=24), linked, N-acetylglucosamine substituted (TECA5S180), EC 2.7.8.-
   Stearoyllipoteichoic acid (n=24), linked, unsubstituted + 24 UDP-N-acetyl-alpha-D-glucosamine(2-) <=> 24 H+ + Stearoyllipoteichoic acid (n=24), linked, N-acetyl-D-glucosamine + 24 UDP  (cytosol)
   Genes: SM7_RS04790
   MetaNetX MNXR67456

34. Tetradecanoyl-CoA(myristoyl)-glycerol-3-phosphate O-acyltransferase (TDG3PACT)
   Glycerol 3-phosphate + Tetradecanoyl-CoA (n-C14:0CoA) <=> 1-tetradecanoyl-sn-glycerol 3-phosphate + CoA  (cytosol)
   Genes: SM7_RS10275 and SM7_RS17460
   MetaNetX MNXR28660

35. DTDP-4-Dehydrorhamnose 3, 5-Epimerase (TDPDRE), EC 5.1.3.13
   dTDP-4-dehydro-6-deoxy-alpha-D-glucose(2-) => dTDP-4-dehydro-6-deoxy-L-mannose(2-)  (cytosol)
   Genes: SM7_RS04765
   MetaNetX MNXR74752

36. anteisoheptadecanoyl-lipoteichoic acid synthesis (n=24), linked, unsubstituted (TECA1SAI17), EC 2.7.8.12
   24 CDPglycerol + Diglucosyl-1,2 dianteisoheptadecanoylglycerol <=> Anteisoheptadecanoyllipoteichoic acid (n=24), linked, unsubstituted + 24 CMP + 24 H+  (cytosol)
   MetaNetX MNXR28750

37. Anteisoheptadecanoyl-lipoteichoic acid synthesis n=24 linked glucose substituted (TECA2SAI17)
   Anteisoheptadecanoyllipoteichoic acid (n=24), linked, unsubstituted + 24 UDPglucose <=> Anteisoheptadecanoyllipoteichoic acid (n=24), linked, glucose substituted + 24 H+ + 24 UDP  (cytosol)
   MetaNetX MNXR80538

38. Anteisoheptadecanoyl-lipoteichoic acid synthesis n=24 unlinked D-alanine substituted (TECA3SAI17)
   Anteisoheptadecanoyllipoteichoic acid (n=24), linked, unsubstituted + 24 D-alanine + 24 ATP => Anteisoheptadecanoyllipoteichoic acid (n=24), linked, D-alanine substituted + 24 AMP + 24 H2O + 24 Diphosphate  (cytosol)
   Genes: SM7_RS05685
   MetaNetX MNXR28777

39. anteisoheptadecanoyl-lipoteichoic acid synthesis (n=24), linked, N-acetylglucosamine substituted (TECA5SAI17), EC 2.7.8.-
   Anteisoheptadecanoyllipoteichoic acid (n=24), linked, unsubstituted + 24 UDP-N-acetyl-alpha-D-glucosamine(2-) <=> Anteisoheptadecanoyllipoteichoic acid (n=24), linked, N-acetyl-D-glucosamine + 24 H+ + 24 UDP  (cytosol)
   Genes: SM7_RS04790
   MetaNetX MNXR67458

40. Myristoyl-lipoteichoic acid synthesis n=24 unlinked D-alanine substituted (TECA3S140)
   24 D-alanine + 24 ATP + Myristoyllipoteichoic acid (n=24), linked, unsubstituted => 24 AMP + 24 H2O + Myristoyllipoteichoic acid (n=24), linked, D-alanine substituted + 24 Diphosphate  (cytosol)
   Genes: SM7_RS05685
   MetaNetX MNXR94336

41. Palmitoyl-lipoteichoic acid synthesis n=24 unlinked D-alanine substituted (TECA3S160)
   24 D-alanine + 24 ATP + Palmitoyllipoteichoic acid (n=24), linked, unsubstituted => 24 AMP + 24 H2O + Palmitoyllipoteichoic acid (n=24), linked, D-alanine substituted + 24 Diphosphate  (cytosol)
   Genes: SM7_RS05685
   MetaNetX MNXR28773

42. Anteisopentadecanoyl-lipoteichoic acid synthesis n=24 unlinked D-alanine substituted (TECA3SAI15)
   Anteisopentadecanoyllipoteichoic acid (n=24), linked, unsubstituted + 24 D-alanine + 24 ATP => Anteisopentadecanoyllipoteichoic acid (n=24), linked, D-alanine substituted + 24 AMP + 24 H2O + 24 Diphosphate  (cytosol)
   Genes: SM7_RS05685
   MetaNetX MNXR80543

43. Isotetradecanoyl-lipoteichoic acid synthesis n=24 unlinked D-alanine substituted (TECA3SI14)
   24 D-alanine + 24 ATP + Isotetradecanoyllipoteichoic acid (n=24), linked, unsubstituted => 24 AMP + 24 H2O + Isotetradecanoyllipoteichoic acid (n=24), linked, D-alanine substituted + 24 Diphosphate  (cytosol)
   Genes: SM7_RS05685
   MetaNetX MNXR28778

44. Isopentadecanoyl-lipoteichoic acid synthesis n=24 unlinked D-alanine substituted (TECA3SI15)
   24 D-alanine + 24 ATP + Isopentadecanoyllipoteichoic acid (n=24), linked, unsubstituted => 24 AMP + 24 H2O + Isopentadecanoyllipoteichoic acid (n=24), linked, D-alanine substituted + 24 Diphosphate  (cytosol)
   Genes: SM7_RS05685
   MetaNetX MNXR28779

45. Isohexadecanoyl-lipoteichoic acid synthesis n=24 unlinked D-alanine substituted (TECA3SI16)
   24 D-alanine + 24 ATP + Isohexadecanoyllipoteichoic acid (n=24), linked, unsubstituted => 24 AMP + 24 H2O + Isohexadecanoyllipoteichoic acid (n=24), linked, D-alanine substituted + 24 Diphosphate  (cytosol)
   Genes: SM7_RS05685
   MetaNetX MNXR28781

46. myristoyl-lipoteichoic acid synthesis (n=24), linked, N-acetylglucosamine substituted (TECA5S140), EC 2.7.8.-
   Myristoyllipoteichoic acid (n=24), linked, unsubstituted + 24 UDP-N-acetyl-alpha-D-glucosamine(2-) <=> 24 H+ + Myristoyllipoteichoic acid (n=24), linked, N-acetyl-D-glucosamine + 24 UDP  (cytosol)
   Genes: SM7_RS04790
   MetaNetX MNXR67455

47. palmitoyl-lipoteichoic acid synthesis (n=24), linked, N-acetylglucosamine substituted (TECA5S160), EC 2.7.8.-
   Palmitoyllipoteichoic acid (n=24), linked, unsubstituted + 24 UDP-N-acetyl-alpha-D-glucosamine(2-) <=> 24 H+ + Palmitoyllipoteichoic acid (n=24), linked, N-acetyl-D-glucosamine + 24 UDP  (cytosol)
   Genes: SM7_RS04790
   MetaNetX MNXR67454

48. anteisopentadecanoyl-lipoteichoic acid synthesis (n=24), linked, N-acetylglucosamine substituted (TECA5SAI15), EC 2.7.8.-
   Anteisopentadecanoyllipoteichoic acid (n=24), linked, unsubstituted + 24 UDP-N-acetyl-alpha-D-glucosamine(2-) <=> Anteisopentadecanoyllipoteichoic acid (n=24), linked, N-acetyl-D-glucosamine + 24 H+ + 24 UDP  (cytosol)
   Genes: SM7_RS04790
   MetaNetX MNXR67461

49. isotetradecanoyl-lipoteichoic acid synthesis (n=24), linked, N-acetylglucosamine substituted (TECA5SI14), EC 2.7.8.-
   Isotetradecanoyllipoteichoic acid (n=24), linked, unsubstituted + 24 UDP-N-acetyl-alpha-D-glucosamine(2-) <=> 24 H+ + Isotetradecanoyllipoteichoic acid (n=24), linked, N-acetyl-D-glucosamine + 24 UDP  (cytosol)
   Genes: SM7_RS04790
   MetaNetX MNXR67459

50. isopentadecanoyl-lipoteichoic acid synthesis (n=24), linked, N-acetylglucosamine substituted (TECA5SI15), EC 2.7.8.-
   Isopentadecanoyllipoteichoic acid (n=24), linked, unsubstituted + 24 UDP-N-acetyl-alpha-D-glucosamine(2-) <=> 24 H+ + Isopentadecanoyllipoteichoic acid (n=24), linked, N-acetyl-D-glucosamine + 24 UDP  (cytosol)
   Genes: SM7_RS04790
   MetaNetX MNXR67460

51. isohexadecanoyl-lipoteichoic acid synthesis (n=24), linked, N-acetylglucosamine substituted (TECA5SI16), EC 2.7.8.-
   Isohexadecanoyllipoteichoic acid (n=24), linked, unsubstituted + 24 UDP-N-acetyl-alpha-D-glucosamine(2-) <=> 24 H+ + Isohexadecanoyllipoteichoic acid (n=24), linked, N-acetyl-D-glucosamine + 24 UDP  (cytosol)
   Genes: SM7_RS04790
   MetaNetX MNXR67462

52. UDP-N-acetylenolpyruvoylglucosamine reductase (UAPGR), EC 1.1.1.158
   H+ + NADPH + UDP-N-acetyl-3-O-(1-carboxyvinyl)-D-glucosamine => NADP+ + UDP-N-acetylmuramate  (cytosol)
   Genes: SM7_RS06025
   MetaNetX MNXR55988

53. UDP-N-acetylmuramoyl-L-alanine synthetase (UAMAS), EC 6.3.2.8
   L-alanine + ATP + UDP-N-acetylmuramate => ADP + H+ + phosphate + UDP-N-acetylmuramoyl-L-alanine  (cytosol)
   Genes: SM7_RS15410
   MetaNetX MNXR55986

54. UDP-N-acetylmuramoyl-L-alanyl-D-glutamate synthetase (UAMAGS), EC 6.3.2.9
   ATP + D-Glutamate + UDP-N-acetylmuramoyl-L-alanine => ADP + H+ + phosphate + UDP-N-acetylmuramoyl-L-alanyl-D-glutamate  (cytosol)
   Genes: SM7_RS05480
   MetaNetX MNXR5205

55. UDP-N-acetylmuramoyl-L-alanyl-D-glutamyl-meso-2,6-diaminopimelate synthetase (UAAGDS), EC 6.3.2.13
   meso-2,6-Diaminoheptanedioate + ATP + UDP-N-acetylmuramoyl-L-alanyl-D-glutamate => ADP + H+ + phosphate + UDP-N-acetylmuramoyl-L-alanyl-D-gamma-glutamyl-meso-2,6-diaminopimelate  (cytosol)
   MetaNetX MNXR5186

56. UDP-N-acetylmuramoyl-L-alanyl-D-glutamyl-meso-2,6-diaminopimeloyl-D-alanyl-D-alanine synthetase (UGMDDS), EC 6.3.2.15
   D-Alanyl-D-alanine + ATP + UDP-N-acetylmuramoyl-L-alanyl-D-gamma-glutamyl-meso-2,6-diaminopimelate => ADP + H+ + phosphate + UDP-N-acetylmuramoyl-L-alanyl-D-glutamyl-meso-2,6-diaminopimeloyl-D-alanyl-D-alanine  (cytosol)
   MetaNetX MNXR5251

57. Undecaprenyl diphosphate synthase (UDCPDPS), EC 2.5.1.31
   Farnesyl diphosphate + 8 Isopentenyl diphosphate => 8 Diphosphate + Undecaprenyl diphosphate  (cytosol)
   Genes: SM7_RS14845
   MetaNetX MNXR55990